Metabolic pathways - Campylobacter blaseri (part 5 of 5)
KEGG pathway cbla01100
Organism: Campylobacter blaseri (Prokaryotes > Bacteria > Campylobacterota > Campylobacter)
The steps and any description are KEGG's general ones. This genome's genes are matched to them by orthology.

Further reactions
* meso-2,6-Diaminoheptanedioate <=> UDP-N-acetylmuramoyl-L-alanyl-gamma-D-glutamyl-meso-2,6-diaminopimelate. ATP + UDP-N-acetylmuramoyl-L-alanyl-D-glutamate + meso-2,6-Diaminoheptanedioate <=> ADP + Orthophosphate + UDP-N-acetylmuramoyl-L-alanyl-gamma-D-glutamyl-meso-2,6-diaminopimelate (R02788, EC 6.3.2.13). Catalysed by UDP-N-acetylmuramoyl-L-alanyl-D-glutamate--2,6-diaminopimelate ligase: murE (CBLAS_1720).
* UDP-N-acetylmuramoyl-L-alanyl-gamma-D-glutamyl-meso-2,6-diaminopimelate <=> UDP-N-acetylmuramoyl-L-alanyl-D-glutamyl-6-carboxy-L-lysyl-D-alanyl-D-alanine. ATP + UDP-N-acetylmuramoyl-L-alanyl-gamma-D-glutamyl-meso-2,6-diaminopimelate + D-Alanyl-D-alanine <=> ADP + Orthophosphate + UDP-N-acetylmuramoyl-L-alanyl-D-glutamyl-6-carboxy-L-lysyl-D-alanyl-D-alanine (R04617, EC 6.3.2.10). Catalysed by UDP-N-acetylmuramoyl-tripeptide--D-alanyl-D-alanine ligase: murF (CBLAS_0875).
* UDP-N-acetylmuramoyl-L-alanyl-D-glutamyl-6-carboxy-L-lysyl-D-alanyl-D-alanine <=> Undecaprenyl-diphospho-N-acetylmuramoyl-L-alanyl-D-glutamyl-meso-2,6-diaminopimeloyl-D-alanyl-D-alanine. UDP-N-acetylmuramoyl-L-alanyl-D-glutamyl-6-carboxy-L-lysyl-D-alanyl-D-alanine + di-trans,poly-cis-Undecaprenyl phosphate <=> UMP + Undecaprenyl-diphospho-N-acetylmuramoyl-L-alanyl-D-glutamyl-meso-2,6-diaminopimeloyl-D-alanyl-D-alanine (R05630, EC 2.7.8.13). Catalysed by phospho-N-acetylmuramoyl-pentapeptide-transferase: mraY (CBLAS_0271).
* Undecaprenyl-diphospho-N-acetylmuramoyl-L-alanyl-D-glutamyl-meso-2,6-diaminopimeloyl-D-alanyl-D-alanine <=> Undecaprenyl-diphospho-N-acetylmuramoyl-(N-acetylglucosamine)-L-alanyl-D-glutamyl-meso-2,6-diaminopimeloyl-D-alanyl-D-alanine. Undecaprenyl-diphospho-N-acetylmuramoyl-L-alanyl-D-glutamyl-meso-2,6-diaminopimeloyl-D-alanyl-D-alanine + UDP-N-acetyl-alpha-D-glucosamine <=> Undecaprenyl-diphospho-N-acetylmuramoyl-(N-acetylglucosamine)-L-alanyl-D-glutamyl-meso-2,6-diaminopimeloyl-D-alanyl-D-alanine + UDP (R05032, EC 2.4.1.227). Catalysed by UDP-N-acetylglucosamine--N-acetylmuramyl-(pentapeptide) pyrophosphoryl-undecaprenol N-acetylglucosamine transferase: murG (CBLAS_0823).
* D-Glucuronolactone <=> D-Glucarate. D-Glucuronolactone + NAD+ + 2 H2O <=> D-Glucarate + NADH + H+ (R02957, EC 1.2.1.3). Catalysed by aldehyde dehydrogenase (NAD+): aldB.
* Indole-3-acetaldehyde <=> Indole-3-acetate. Indole-3-acetaldehyde + NAD+ + H2O <=> Indole-3-acetate + NADH + H+ (R02678, EC 1.2.1.3). Catalysed by aldehyde dehydrogenase (NAD+): aldB.
* 3-Indoleacetonitrile <=> Indole-3-acetate. 3-Indoleacetonitrile + 2 H2O <=> Indole-3-acetate + Ammonia (R03093, EC 3.5.5.1). Catalysed by nitrilase: CBLAS_0461.
* 3-Hydroxyanthranilate <=> Cinnavalininate. 2 3-Hydroxyanthranilate + 4 Oxygen <=> Cinnavalininate + 2 Superoxide + 2 Hydrogen peroxide + 2 H+ (R02670, EC 1.11.1.6). Catalysed by catalase: katA (CBLAS_0675).
* Nicotinate D-ribonucleotide <=> Nicotinate. Nicotinate D-ribonucleotide + Diphosphate + ADP + Orthophosphate <=> Nicotinate + 5-Phospho-alpha-D-ribose 1-diphosphate + ATP + H2O + H+ (R01724, EC 6.3.4.21). Catalysed by nicotinate phosphoribosyltransferase: pncBI (CBLAS_1652).
* Nicotinate <=> Nicotinamide. Nicotinamide + H2O <=> Nicotinate + Ammonia (R01268, EC 3.5.1.19). Catalysed by nicotinamidase/pyrazinamidase: pncA (CBLAS_1687).
* Nicotinate D-ribonucleotide <=> Nicotinate D-ribonucleoside. Nicotinate D-ribonucleotide + H2O <=> Nicotinate D-ribonucleoside + Orthophosphate (R03346, EC 3.1.3.5). Catalysed by 5'/3'-nucleotidase: umpG.
* NAD+ <=> NADP+. ATP + NAD+ <=> ADP + NADP+ (R00104, EC 2.7.1.23). Catalysed by NAD+ kinase: ppnK (CBLAS_1267).
* NAD+ <=> Nicotinamide. NAD+ + Histone N6-acetyl-L-lysine + H2O <=> Nicotinamide + Histone-L-lysine + O-Acetyl-ADP-ribose + H+ (R10633, EC 2.3.1.286). Catalysed by NAD-dependent protein deacetylase/lipoamidase: npdA (CBLAS_0010).
* NAD+ <=> Nicotinamide. NAD+ + Protein N6-acetyl-L-lysine + H2O <=> Nicotinamide + Protein lysine + O-Acetyl-ADP-ribose + H+ (R10634, EC 2.3.1.286). Catalysed by NAD-dependent protein deacetylase/lipoamidase: npdA.
* dGDP <=> dGTP. dGTP + Pyruvate <=> dGDP + Phosphoenolpyruvate (R01858, EC 2.7.1.40). Catalysed by pyruvate kinase: pykF.
* dGDP <=> dGMP. ATP + dGMP <=> ADP + dGDP (R02090, EC 2.7.4.8). Catalysed by guanylate kinase: gmk.
* L-Alanine <=> D-Alanine (R00401, EC 5.1.1.1). Catalysed by alanine racemase: alr (CBLAS_0620).
* Formate <=> CO2. Formate + NAD+ <=> H+ + CO2 + NADH (R00519, EC 1.17.1.9). Catalysed by formate dehydrogenase major subunit: fdhA (CBLAS_1598), fdhF (CBLAS_1632); formate dehydrogenase iron-sulfur subunit: fdhB (CBLAS_1597), fdhG (CBLAS_1631); formate dehydrogenase subunit gamma: fdhC (CBLAS_1596).
* L-Arginine <=> D-Arginine (R00567, EC 5.1.1.10). Catalysed by amino-acid racemase: CBLAS_1101.
* D-Arginine <=> 5-Guanidino-2-oxopentanoate. D-Arginine + 2-Oxo acid <=> 5-Guanidino-2-oxopentanoate + D-Amino acid (R02924, EC 2.6.1.21). Catalysed by D-alanine transaminase: CBLAS_1121.
* Indole <=> L-Tryptophan. L-Serine + Indole <=> L-Tryptophan + H2O (R00674, EC 4.2.1.20). Catalysed by tryptophan synthase alpha chain: trpA; tryptophan synthase beta chain: trpB.
* Pyridoxamine phosphate <=> Pyridoxamine. ATP + Pyridoxamine <=> ADP + Pyridoxamine phosphate (R02493, EC 2.7.1.35). Catalysed by pyridoxine kinase: CBLAS_1636.
* O-Phospho-L-serine <=> L-Cysteine. O-Phospho-L-serine + Hydrogen sulfide <=> L-Cysteine + Orthophosphate (R07274, EC 2.5.1.47). Catalysed by cysteine synthase: cysK.
* Thiamine <=> 5-(2-Hydroxyethyl)-4-methylthiazole + 4-Amino-5-hydroxymethyl-2-methylpyrimidine. Thiamine + H2O <=> 4-Amino-5-hydroxymethyl-2-methylpyrimidine + 5-(2-Hydroxyethyl)-4-methylthiazole + H+ (R02133, EC 3.5.99.2). Catalysed by thiaminase (transcriptional activator TenA): tenA (CBLAS_0475).
* 4-Amino-5-aminomethyl-2-methylpyrimidine <=> 4-Amino-5-hydroxymethyl-2-methylpyrimidine. 4-Amino-5-aminomethyl-2-methylpyrimidine + H2O <=> 4-Amino-5-hydroxymethyl-2-methylpyrimidine + Ammonia (R09993, EC 3.5.99.2). Catalysed by thiaminase (transcriptional activator TenA): tenA.
* dTTP <=> dTMP. dTTP + H2O <=> dTMP + Diphosphate (R11323, EC 3.6.1.-). Catalysed by nucleoside triphosphate pyrophosphatase: maf.
* Thymidine <=> dTMP. dTMP + H2O <=> Thymidine + Orthophosphate (R01569, EC 3.1.3.5). Catalysed by 5'/3'-nucleotidase: umpG.
* 7,8-Diaminononanoate <=> 8-Amino-7-(carboxyamino)nonanoate. 7,8-Diaminononanoate + CO2 <=> 8-Amino-7-(carboxyamino)nonanoate (R12933, EC 6.3.3.3). Catalysed by dethiobiotin synthetase: bioD.
* Biotin <=> Biotinyl-5'-AMP. ATP + Biotin <=> Diphosphate + Biotinyl-5'-AMP (R01074, EC 6.3.4.15). Catalysed by BirA family transcriptional regulator, biotin operon repressor / biotin---[acetyl-CoA-carboxylase] ligase: birA (CBLAS_1534).
* Biotinyl-5'-AMP <=> Holo-[carboxylase]. Biotinyl-5'-AMP + Apo-[carboxylase] <=> AMP + Holo-[carboxylase] (R05145, EC 6.3.4.15). Catalysed by BirA family transcriptional regulator, biotin operon repressor / biotin---[acetyl-CoA-carboxylase] ligase: birA.
* Urea <=> HCO3-. Urea + 2 H2O <=> HCO3- + 2 Ammonia (R13420, EC 3.5.1.5). Catalysed by urease subunit alpha: ureC (CBLAS_1371); urease subunit gamma: ureA2 (CBLAS_1373).
* HCO3- <=> CO2. HCO3- + H+ <=> CO2 + H2O (R10092, EC 4.2.1.1). Catalysed by carbonic anhydrase: canB (CBLAS_1828).
* Trimethylamine <=> Trimethylamine N-oxide. Trimethylamine + 2 Ferricytochrome c + H2O <=> Trimethylamine N-oxide + 2 Ferrocytochrome c + 2 H+ (R02560, EC 1.7.2.3). Catalysed by trimethylamine-N-oxide reductase (cytochrome c): CBLAS_0183, CBLAS_1076, CBLAS_1760.
* Molybdoenzyme molybdenum cofactor <=> Guanylyl molybdenum cofactor. Molybdoenzyme molybdenum cofactor + GTP <=> Guanylyl molybdenum cofactor + Diphosphate (R11581, EC 2.7.7.77). Catalysed by molybdenum cofactor guanylyltransferase: mobA (CBLAS_1706).
* Propanoate <=> Propanoyl-CoA. Acetyl-CoA + Propanoate <=> Acetate + Propanoyl-CoA (R00928, EC 2.8.3.1). Catalysed by propionate CoA-transferase: CBLAS_0882.
* Propanoate <=> Propanoyl phosphate. ATP + Propanoate <=> ADP + Propanoyl phosphate (R01353, EC 2.7.2.1). Catalysed by acetate kinase: ackA.
* Agmatine <=> N-Carbamoylputrescine. Agmatine + H2O <=> N-Carbamoylputrescine + Ammonia (R01416, EC 3.5.3.12). Catalysed by agmatine deiminase: aguA (CBLAS_1179).
* N-Carbamoylputrescine <=> Putrescine. N-Carbamoylputrescine + H2O <=> Putrescine + CO2 + Ammonia (R01152, EC 3.5.1.53). Catalysed by N-carbamoylputrescine amidase: aguB (CBLAS_1177).
* 4-Aminobutyraldehyde <=> 4-Aminobutanoate. 4-Aminobutyraldehyde + NADP+ + H2O <=> 4-Aminobutanoate + NADPH + H+ (R01986, EC 1.2.1.3). Catalysed by aldehyde dehydrogenase (NAD+): aldB.
* 4-Aminobutyraldehyde <=> 4-Aminobutanoate. 4-Aminobutyraldehyde + NAD+ + H2O <=> 4-Aminobutanoate + NADH + H+ (R02549, EC 1.2.1.3). Catalysed by aldehyde dehydrogenase (NAD+): aldB.
* Carboxyspermidine <=> Spermidine. Carboxyspermidine <=> Spermidine + CO2 (R09081, EC 4.1.1.96). Catalysed by carboxynorspermidine decarboxylase: nspC.
* Agmatine <=> N1-[(S)-3-amino-3-carboxypropyl]agmatine. N1-[(S)-3-amino-3-carboxypropyl]agmatine + NADP+ + H2O <=> Agmatine + L-Aspartate 4-semialdehyde + NADPH + H+ (R13291, EC 1.5.1.55). Catalysed by carboxyaminopropylagmatine dehydrogenase: CBLAS_1621.
* N1-[(S)-3-amino-3-carboxypropyl]agmatine <=> N1-(3-Aminopropyl)agmatine. N1-[(S)-3-amino-3-carboxypropyl]agmatine <=> N1-(3-Aminopropyl)agmatine + CO2 (R13284, EC 4.1.1.127). Catalysed by carboxyaminopropylagmatine decarboxylase: nspC.
* 3'-Phosphoadenylyl sulfate <=> Adenylyl sulfate. 3'-Phosphoadenylyl sulfate + H2O <=> Adenylyl sulfate + Orthophosphate (R00508, EC 3.1.3.7). Catalysed by 3'(2'), 5'-bisphosphate nucleotidase: cysQ (CBLAS_1679).
* sn-Glycerol 3-phosphate <=> Glycerone phosphate. sn-Glycerol 3-phosphate + NAD+ <=> Glycerone phosphate + NADH + H+ (R00842, EC 1.1.1.94). Catalysed by glycerol-3-phosphate dehydrogenase (NAD(P)+): gpsA (CBLAS_0735).
* sn-Glycerol 3-phosphate <=> Glycerone phosphate. sn-Glycerol 3-phosphate + NADP+ <=> Glycerone phosphate + NADPH + H+ (R00844, EC 1.1.1.94). Catalysed by glycerol-3-phosphate dehydrogenase (NAD(P)+): gpsA.
* sn-Glycerol 3-phosphate <=> 1-Acyl-sn-glycerol 3-phosphate. Acyl phosphate + sn-Glycerol 3-phosphate <=> 1-Acyl-sn-glycerol 3-phosphate + Orthophosphate (R12241, EC 2.3.1.275). Catalysed by acyl phosphate:glycerol-3-phosphate acyltransferase: plsY (CBLAS_0242).
* 1-Organyl-2-lyso-sn-glycero-3-phosphocholine <=> 1-Radyl-2-acyl-sn-glycero-3-phosphocholine. 1-Radyl-2-acyl-sn-glycero-3-phosphocholine + H2O <=> 1-Organyl-2-lyso-sn-glycero-3-phosphocholine + Carboxylate (R07387, EC 3.1.1.4). Catalysed by phospholipase A1/A2: pldA.
* 1,2-Diacyl-sn-glycerol <=> Phosphatidate. ATP + 1,2-Diacyl-sn-glycerol <=> ADP + Phosphatidate (R02240, EC 2.7.1.107). Catalysed by diacylglycerol kinase (ATP): CBLAS_0106.
* 1-Aminocyclopropane-1-carboxylate <=> 2-Oxobutanoate. 1-Aminocyclopropane-1-carboxylate + H2O <=> 2-Oxobutanoate + Ammonia (R00997, EC 3.5.99.7). Catalysed by 1-aminocyclopropane-1-carboxylate deaminase: acd (CBLAS_0692).
* CDP-diacylglycerol <=> Phosphatidylglycerophosphate. CDP-diacylglycerol + sn-Glycerol 3-phosphate <=> CMP + Phosphatidylglycerophosphate (R01801, EC 2.7.8.5). Catalysed by CDP-diacylglycerol---glycerol-3-phosphate 3-phosphatidyltransferase: pgsA (CBLAS_0864).
* Phosphatidylglycerophosphate <=> Phosphatidylglycerol. Phosphatidylglycerophosphate + H2O <=> Phosphatidylglycerol + Orthophosphate (R02029, EC 3.1.3.27). Catalysed by phosphatidylglycerophosphatase A: pgpA (CBLAS_1338).
* Cardiolipin <=> Phosphatidylglycerol. 2 Phosphatidylglycerol <=> Cardiolipin + Glycerol (R07390, EC 2.7.8.-). Catalysed by cardiolipin synthase A/B: CBLAS_0779.
* D-Glucose 6-phosphate <=> D-Fructose 6-phosphate (R00771, EC 5.3.1.9). Catalysed by glucose-6-phosphate isomerase: pgi.
* D-Ornithine <=> 5-Amino-2-oxopentanoic acid. D-Ornithine + 2-Oxo acid <=> 5-Amino-2-oxopentanoic acid + D-Amino acid (R02459, EC 2.6.1.21). Catalysed by D-alanine transaminase: CBLAS_1121.
* Cys-Gly <=> Glycine + L-Cysteine. Cys-Gly + H2O <=> L-Cysteine + Glycine (R00899, EC 3.4.11.1, 3.4.13.-). Catalysed by leucyl aminopeptidase: CBLAS_1237; dipeptidase D: pepD (CBLAS_0686).
* R-S-Cysteinylglycine <=> S-Substituted L-cysteine. R-S-Cysteinylglycine + H2O <=> S-Substituted L-cysteine + Glycine (R04951, EC 3.4.11.1, 3.4.13.-). Catalysed by leucyl aminopeptidase: CBLAS_1237; dipeptidase D: pepD.
* L-Fuculose 1-phosphate <=> Glycerone phosphate. L-Fuculose 1-phosphate <=> Glycerone phosphate + (S)-Lactaldehyde (R02262, EC 4.1.2.17). Catalysed by L-fuculose-phosphate aldolase: CBLAS_1126.
* Nitroalkane <=> Nitrite. Ethylnitronate + Oxygen + Reduced FMN <=> Acetaldehyde + Nitrite + FMN + H2O (R00025, EC 1.13.12.16). Catalysed by nitronate monooxygenase: npd (CBLAS_1278).
* L-Asparagine <=> L-Aspartate. L-Asparagine + H2O <=> L-Aspartate + Ammonia (R00485, EC 3.5.1.1). Catalysed by L-asparaginase: ansB (CBLAS_1579).
* Nitrile <=> Ammonia. Nitrile + 2 H2O <=> Carboxylate + Ammonia (R00540, EC 3.5.5.1). Catalysed by nitrilase: CBLAS_0461.
* L-Asparagine <=> L-Aspartate. ATP + L-Aspartate + L-Glutamine + H2O <=> AMP + Diphosphate + L-Asparagine + L-Glutamate (R00578, EC 6.3.5.4). Catalysed by asparagine synthase (glutamine-hydrolysing): CBLAS_0715.
* ITP <=> IMP. ITP + H2O <=> IMP + Diphosphate (R00720, EC 3.6.1.66). Catalysed by XTP/dITP diphosphohydrolase: CBLAS_1616.
* ITP <=> IDP. ATP + IDP <=> ADP + ITP (R00722, EC 2.7.4.6). Catalysed by nucleoside-diphosphate kinase: ndk.
* O-Acetyl-L-homoserine <=> L-Homocysteine. O-Acetyl-L-homoserine + Hydrogen sulfide <=> L-Homocysteine + Acetate (R01287, EC 2.5.1.49). Catalysed by O-acetylhomoserine (thiol)-lyase: metY.
* Deoxycytidine <=> dCMP. dCMP + H2O <=> Deoxycytidine + Orthophosphate (R01664, EC 3.1.3.5). Catalysed by 5'/3'-nucleotidase: umpG.
* (R)-S-Lactoylglutathione <=> (R)-Lactate. (R)-S-Lactoylglutathione + H2O <=> Glutathione + (R)-Lactate (R01736, EC 3.1.2.6). Catalysed by hydroxyacylglutathione hydrolase: CBLAS_0684.
* O-Acetyl-L-homoserine <=> L-Homoserine. Acetyl-CoA + L-Homoserine <=> CoA + O-Acetyl-L-homoserine (R01776, EC 2.3.1.31). Catalysed by homoserine O-acetyltransferase/O-succinyltransferase: metX.
* O-Acetyl-L-homoserine <=> L-Homocysteine. O-Acetyl-L-homoserine + Thiosulfate + Thioredoxin + H+ <=> L-Homocysteine + Sulfite + Thioredoxin disulfide + Acetate (R02026). Catalysed by O-acetylhomoserine (thiol)-lyase: metY.
* Imidazole-4-acetaldehyde <=> Imidazole-4-acetate. Imidazole-4-acetaldehyde + NAD+ + H2O <=> Imidazole-4-acetate + NADH + H+ (R04065, EC 1.2.1.3). Catalysed by aldehyde dehydrogenase (NAD+): aldB.
* Arachidonate <=> Phosphatidylcholine. Phosphatidylcholine + H2O <=> 1-Acyl-sn-glycero-3-phosphocholine + Arachidonate (R01317, EC 3.1.1.4). Catalysed by phospholipase A1/A2: pldA.
* Nicotinamide-beta-riboside <=> Nicotinamide D-ribonucleotide. Nicotinamide D-ribonucleotide + H2O <=> Nicotinamide-beta-riboside + Orthophosphate (R02323, EC 3.1.3.5). Catalysed by 5'/3'-nucleotidase: umpG.
* Nicotinamide D-ribonucleotide <=> NAD+. ATP + Nicotinamide D-ribonucleotide <=> Diphosphate + NAD+ (R00137, EC 2.7.7.18). Catalysed by nicotinate-nucleotide adenylyltransferase: nadD_rsfS.
* Nicotinamide D-ribonucleotide <=> Nicotinate D-ribonucleotide. Nicotinamide D-ribonucleotide + H2O <=> Nicotinate D-ribonucleotide + Ammonia (R02322, EC 3.5.1.42). Catalysed by nicotinamide-nucleotide amidase: pncC (CBLAS_0455).
* Deoxyuridine <=> dUMP. dUMP + H2O <=> Deoxyuridine + Orthophosphate (R02102, EC 3.1.3.5). Catalysed by 5'/3'-nucleotidase: umpG.
* beta-D-Fructose 6-phosphate <=> alpha-D-Glucose 6-phosphate. alpha-D-Glucose 6-phosphate <=> beta-D-Fructose 6-phosphate (R02740, EC 5.3.1.9). Catalysed by glucose-6-phosphate isomerase: pgi.
* 3-Oxoacyl-[acyl-carrier protein] <=> (3R)-3-Hydroxyacyl-[acyl-carrier protein]. (3R)-3-Hydroxyacyl-[acyl-carrier protein] + NADP+ <=> 3-Oxoacyl-[acyl-carrier protein] + NADPH + H+ (R02767, EC 1.1.1.100). Catalysed by 3-oxoacyl-[acyl-carrier protein] reductase: fabG.
* (3R)-3-Hydroxyacyl-[acyl-carrier protein] <=> trans-2,3-Dehydroacyl-[acyl-carrier protein]. (3R)-3-Hydroxyacyl-[acyl-carrier protein] <=> trans-2,3-Dehydroacyl-[acyl-carrier protein] + H2O (R10208, EC 4.2.1.59). Catalysed by 3-hydroxyacyl-[acyl-carrier-protein] dehydratase: fabZ.
* UDP-N-acetylmuramoyl-L-alanine <=> UDP-N-acetylmuramoyl-L-alanyl-D-glutamate. ATP + UDP-N-acetylmuramoyl-L-alanine + D-Glutamate <=> ADP + Orthophosphate + UDP-N-acetylmuramoyl-L-alanyl-D-glutamate (R02783, EC 6.3.2.9). Catalysed by UDP-N-acetylmuramoylalanine--D-glutamate ligase: murD (CBLAS_0270).
* UDP-N-acetylmuramoyl-L-alanyl-gamma-D-glutamyl-L-lysine <=> UDPMurNAc(oyl-L-Ala-D-gamma-Glu-L-Lys-D-Ala-D-Ala). ATP + UDP-N-acetylmuramoyl-L-alanyl-gamma-D-glutamyl-L-lysine + D-Alanyl-D-alanine <=> ADP + Orthophosphate + UDPMurNAc(oyl-L-Ala-D-gamma-Glu-L-Lys-D-Ala-D-Ala) (R04573, EC 6.3.2.10). Catalysed by UDP-N-acetylmuramoyl-tripeptide--D-alanyl-D-alanine ligase: murF.
* UDPMurNAc(oyl-L-Ala-D-gamma-Glu-L-Lys-D-Ala-D-Ala) <=> MurAc(oyl-L-Ala-D-gamma-Glu-L-Lys-D-Ala-D-Ala)-diphospho-undecaprenol. UDPMurNAc(oyl-L-Ala-D-gamma-Glu-L-Lys-D-Ala-D-Ala) + di-trans,poly-cis-Undecaprenyl phosphate <=> UMP + MurAc(oyl-L-Ala-D-gamma-Glu-L-Lys-D-Ala-D-Ala)-diphospho-undecaprenol (R05629, EC 2.7.8.13). Catalysed by phospho-N-acetylmuramoyl-pentapeptide-transferase: mraY.
* MurAc(oyl-L-Ala-D-gamma-Glu-L-Lys-D-Ala-D-Ala)-diphospho-undecaprenol <=> Undecaprenyl-diphospho-N-acetylmuramoyl-(N-acetylglucosamine)-L-alanyl-gamma-D-glutamyl-L-lysyl-D-alanyl-D-alanine. MurAc(oyl-L-Ala-D-gamma-Glu-L-Lys-D-Ala-D-Ala)-diphospho-undecaprenol + UDP-N-acetyl-alpha-D-glucosamine <=> Undecaprenyl-diphospho-N-acetylmuramoyl-(N-acetylglucosamine)-L-alanyl-gamma-D-glutamyl-L-lysyl-D-alanyl-D-alanine + UDP (R05662, EC 2.4.1.227). Catalysed by UDP-N-acetylglucosamine--N-acetylmuramyl-(pentapeptide) pyrophosphoryl-undecaprenol N-acetylglucosamine transferase: murG.
* XTP <=> Xanthosine 5'-phosphate. XTP + H2O <=> Xanthosine 5'-phosphate + Diphosphate (R02720, EC 3.6.1.66). Catalysed by XTP/dITP diphosphohydrolase: CBLAS_1616.
* Pantetheine <=> Pantetheine 4'-phosphate. ATP + Pantetheine <=> ADP + Pantetheine 4'-phosphate (R02971, EC 2.7.1.33). Catalysed by type III pantothenate kinase: coaX.
* UDP-N-acetylmuramoyl-L-alanine <=> UDP-N-acetylmuramate. ATP + UDP-N-acetylmuramate + L-Alanine <=> ADP + Orthophosphate + UDP-N-acetylmuramoyl-L-alanine (R03193, EC 6.3.2.8). Catalysed by UDP-N-acetylmuramate--alanine ligase: murC (CBLAS_0464).
* 4-Trimethylammoniobutanal <=> 4-Trimethylammoniobutanoate. 4-Trimethylammoniobutanal + NAD+ + H2O <=> 4-Trimethylammoniobutanoate + NADH + H+ (R03283, EC 1.2.1.3). Catalysed by aldehyde dehydrogenase (NAD+): aldB.
* 3'-AMP <=> Adenosine. 3'-AMP + H2O <=> Adenosine + Orthophosphate (R01562, EC 3.1.3.6). Catalysed by 5'/3'-nucleotidase: umpG.
* 3'-UMP <=> Uridine. 3'-UMP + H2O <=> Uridine + Orthophosphate (R01877, EC 3.1.3.6). Catalysed by 5'/3'-nucleotidase: umpG.
* Carbamate <=> Carbamoyl phosphate. ATP + Carbamate <=> ADP + Carbamoyl phosphate (R01395, EC 6.3.5.5). Catalysed by carbamoyl-phosphate synthase large subunit: carB.
* D-Allose 6-phosphate <=> D-Allulose 6-phosphate (R09030, EC 5.3.1.6). Catalysed by ribose 5-phosphate isomerase B: rpiB.
* Hydrogen selenide <=> Selenophosphoric acid. ATP + Hydrogen selenide + H2O <=> AMP + Selenophosphoric acid + Orthophosphate (R03595, EC 2.7.9.3). Catalysed by selenide, water dikinase: selD (CBLAS_1591).
* Selenophosphoric acid <=> L-Selenocysteinyl-tRNA(Sec). L-Seryl-tRNA(Sec) + Selenophosphoric acid <=> L-Selenocysteinyl-tRNA(Sec) + Orthophosphate (R08219, EC 2.9.1.1). Catalysed by L-seryl-tRNA(Ser) seleniumtransferase: selA (CBLAS_1640).
* Linoleate <=> Phosphatidylcholine. Phosphatidylcholine + H2O <=> 1-Acyl-sn-glycero-3-phosphocholine + Linoleate (R07064, EC 3.1.1.4). Catalysed by phospholipase A1/A2: pldA.
* Glutaminyl-tRNA <=> L-Glutamine. ATP + L-Glutamine + tRNA(Gln) <=> AMP + Diphosphate + Glutaminyl-tRNA (R03652, EC 6.1.1.18). Catalysed by glutaminyl-tRNA synthetase: CBLAS_1035.
* Glutaminyl-tRNA <=> L-Glutamyl-tRNA(Gln). Glutaminyl-tRNA + L-Glutamate + Orthophosphate + ADP <=> L-Glutamyl-tRNA(Gln) + L-Glutamine + ATP + H2O (R03905, EC 6.3.5.7). Catalysed by aspartyl-tRNA(Asn)/glutamyl-tRNA(Gln) amidotransferase subunit A: gatA (CBLAS_0457); aspartyl-tRNA(Asn)/glutamyl-tRNA(Gln) amidotransferase subunit B: gatB (CBLAS_0734); aspartyl-tRNA(Asn)/glutamyl-tRNA(Gln) amidotransferase subunit C: gatC (CBLAS_0316).
* 3'-CMP <=> Cytidine. 3'-CMP + H2O <=> Cytidine + Orthophosphate (R02370, EC 3.1.3.6). Catalysed by 5'/3'-nucleotidase: umpG.
* 5-Hydroxyindoleacetaldehyde <=> 5-Hydroxyindoleacetate. 5-Hydroxyindoleacetaldehyde + NAD+ + H2O <=> 5-Hydroxyindoleacetate + H+ + NADH (R04903, EC 1.2.1.3). Catalysed by aldehyde dehydrogenase (NAD+): aldB.
* 5-Hydroxykynurenamine <=> 5-Hydroxykynurenine. 5-Hydroxykynurenamine + CO2 <=> 5-Hydroxykynurenine (R04909, EC 4.1.1.28). Catalysed by aromatic-L-amino-acid/L-tryptophan decarboxylase: CBLAS_1661.
* L-Selenocystathionine <=> Selenohomocysteine. L-Selenocystathionine + H2O <=> Selenohomocysteine + Ammonia + Pyruvate (R04941, EC 4.4.1.13). Catalysed by cysteine-S-conjugate beta-lyase: CBLAS_0359.
* Selenohomocysteine <=> L-Selenomethionine. Selenohomocysteine + 5-Methyltetrahydropteroyltri-L-glutamate <=> L-Selenomethionine + Tetrahydropteroyltri-L-glutamate (R09365, EC 2.1.1.14). Catalysed by 5-methyltetrahydropteroyltriglutamate--homocysteine methyltransferase: metE.
* L-Selenomethionine <=> Selenomethionyl-tRNA(Met). ATP + L-Selenomethionine + tRNA(Met) <=> AMP + Diphosphate + Selenomethionyl-tRNA(Met) (R04773, EC 6.1.1.10). Catalysed by methionyl-tRNA synthetase: metS (CBLAS_1240).
* Guanosine 3'-phosphate <=> Guanosine. Guanosine 3'-phosphate + H2O <=> Guanosine + Orthophosphate (R02148, EC 3.1.3.6). Catalysed by 5'/3'-nucleotidase: umpG.
* trans-3-Chloroacrylic acid <=> trans-3-Chloroallyl aldehyde. trans-3-Chloroallyl aldehyde + H2O <=> trans-3-Chloroacrylic acid + 2 H+ (R05237, EC 1.2.1.3). Catalysed by aldehyde dehydrogenase (NAD+): aldB.
* cis-3-Chloroacrylic acid <=> cis-3-Chloroallyl aldehyde. cis-3-Chloroallyl aldehyde + H2O <=> cis-3-Chloroacrylic acid + 2 H+ (R05238, EC 1.2.1.3). Catalysed by aldehyde dehydrogenase (NAD+): aldB.
* Chloroacetic acid <=> Chloroacetaldehyde. Chloroacetaldehyde + NAD+ + H2O <=> Chloroacetic acid + NADH + H+ (R05286, EC 1.2.1.3). Catalysed by aldehyde dehydrogenase (NAD+): aldB.
* L-Allothreonine <=> Glycine. L-Allothreonine <=> Glycine + Acetaldehyde (R06171, EC 4.1.2.48). Catalysed by threonine aldolase: ltaE.
* 1-(1-Alkenyl)-sn-glycero-3-phosphoethanolamine <=> O-1-Alk-1-enyl-2-acyl-sn-glycero-3-phosphoethanolamine. O-1-Alk-1-enyl-2-acyl-sn-glycero-3-phosphoethanolamine + H2O <=> 1-(1-Alkenyl)-sn-glycero-3-phosphoethanolamine + Carboxylate (R07379, EC 3.1.1.4). Catalysed by phospholipase A1/A2: pldA.
* L-Allothreonine <=> L-2-Amino-3-oxobutanoic acid. L-Allothreonine + NADP+ <=> L-2-Amino-3-oxobutanoic acid + NADPH + H+ (R10851, EC 1.1.1.381). Catalysed by 3-hydroxy acid dehydrogenase / malonic semialdehyde reductase: CBLAS_0748.
* (S)-2-Aminobutanoate <=> 2-Oxobutanoate. (S)-2-Aminobutanoate + 2-Oxoglutarate <=> 2-Oxobutanoate + L-Glutamate (R10991, EC 2.6.1.42). Catalysed by branched-chain amino acid aminotransferase: ilvE.
* H. pylori KDO2-lipid IVA <=> Stearoyl-KDO2-lipid IVA. Octadecanoyl-[acyl-carrier protein] + H. pylori KDO2-lipid IVA <=> Stearoyl-KDO2-lipid IVA + Acyl-carrier protein (R12193, EC 2.3.1.-). Catalysed by Kdo2-lipid IVA lauroyltransferase/acyltransferase: waaM.
* Acyl-[acyl-carrier protein] <=> Acyl phosphate. Acyl-[acyl-carrier protein] + Orthophosphate <=> Acyl phosphate + Acyl-carrier protein (R12240, EC 2.3.1.274). Catalysed by phosphate acyltransferase: plsX (CBLAS_0235).
* Acyl-[acyl-carrier protein] + Malonyl-[acyl-carrier protein] <=> 3-Oxoacyl-[acyl-carrier protein] + CO2 + Acyl-carrier protein (R02768, EC 2.3.1.179). Catalysed by 3-oxoacyl-[acyl-carrier-protein] synthase II: fabF.

Other genes on the map
* CBLAS_1568: putative cytochrome c [K00406]
* petA (CBLAS_0402): ubiquinol cytochrome c oxidoreductase PetABC, [2Fe-2S] subunit [K00411; EC 7.1.1.8]
* petB (CBLAS_0403): ubiquinol cytochrome c oxidoreductase PetABC, cytochrome b subunit [K00412]
* petC (CBLAS_0404): ubiquinol cytochrome c oxidoreductase PetABC, membrane-bound cytochrome c subunit [K00413]
* atpB (CBLAS_0733): ATP synthase, F0 complex, a subunit [K02108]
* atpF (CBLAS_1530): ATP synthase, F0 complex, b subunit [K02109]
* atpF' (CBLAS_1531): ATP synthase, F0 complex, b' subunit [K02109]
* atpE (CBLAS_0530): ATP synthase, F0 complex, c subunit [K02110]
* atpA (CBLAS_1528): ATP synthase, F1 complex, alpha subunit [K02111; EC 7.1.2.2, 7.2.2.1]
* atpD (CBLAS_1526): ATP synthase, F1 complex, beta subunit [K02112; EC 7.1.2.2, 7.2.2.1]
* atpH (CBLAS_1529): ATP synthase, F1 complex, delta subunit [K02113]
* atpC (CBLAS_1525): ATP synthase, F1 complex, epsilon subunit [K02114]
* atpG (CBLAS_1527): ATP synthase, F1 complex, gamma subunit [K02115]
* CBLAS_1151: lipopolysaccharide heptosyltransferase I [K02841; EC 2.4.99.23]
* waaF (CBLAS_1143): heptosyltransferase II [K02843; EC 2.4.99.24]
* CBLAS_1149: O-antigen ligase family protein [K02847; EC 2.4.99.26]
* ftsI (CBLAS_0586): cell division protein FtsI / penicillin-binding protein [K03587; EC 3.4.16.4]
* ndh1 (CBLAS_0450): NADH dehydrogenase [K03885; EC 1.6.5.9]
* ndh2 (CBLAS_1627): NADH dehydrogenase [K03885; EC 1.6.5.9]
* pbpA (CBLAS_0580): penicillin-binding protein 1A [K05366; EC 2.4.99.28, 3.4.16.4]
* pbpB (CBLAS_0950): penicillin-binding protein 1C [K05367; EC 2.4.99.28]
* mrdA (CBLAS_1256): penicillin-binding protein 2 [K05515; EC 3.4.16.4]
* cccA (CBLAS_0277): periplasmic monoheme cytochrome c553 [K08738]

Modules complete in this genome
* Valine/isoleucine biosynthesis, pyruvate => valine / 2-oxobutanoate => isoleucine (M00019)
* Serine biosynthesis, glycerate-3P => serine (M00020)
* Cysteine biosynthesis, serine => cysteine (M00021)
* Shikimate pathway, phosphoenolpyruvate + erythrose-4P => chorismate (M00022)
* Tryptophan biosynthesis, chorismate => tryptophan (M00023)
* Adenine ribonucleotide biosynthesis, IMP => ADP,ATP (M00049)
* Guanine ribonucleotide biosynthesis, IMP => GDP,GTP (M00050)
* Pyrimidine ribonucleotide biosynthesis, UMP => UDP/UTP,CDP/CTP (M00052)
* Deoxyribonucleotide biosynthesis, ADP/GDP/CDP/UDP => dATP/dGTP/dCTP/dUTP (M00053)
* CMP-KDO biosynthesis, ribulose-5P => CMP-KDO (M00063)
* ADP-LDmanHep biosynthesis, sedoheptulose-7P => ADP-LDmanHep (M00064)
* NADH:quinone oxidoreductase, prokaryotes (M00144)
* Citrate cycle, first carbon oxidation, oxaloacetate => 2-oxoglutarate (M00010)
* Glycolysis, core module involving three-carbon compounds (M00002)
* Gluconeogenesis, oxaloacetate => fructose-6P (M00003)
* PRPP biosynthesis, ribose-5P => PRPP (M00005)
* Pentose phosphate pathway, non-oxidative phase, fructose-6P => ribose-5P (M00007)
* Proline biosynthesis, glutamate => proline (M00015)
* Threonine biosynthesis, aspartate => homoserine => threonine (M00018)
* Coenzyme A biosynthesis, pantothenate => CoA (M00120)
* Heme biosynthesis, plants and bacteria, glutamate => heme (M00121)
* Cytochrome bc1 complex respiratory unit (M00151)
* Isoleucine biosynthesis, threonine => 2-oxobutanoate => isoleucine (M00570)
* F-type ATPase, prokaryotes and chloroplasts (M00157)
* Phosphate acetyltransferase-acetate kinase pathway, acetyl-CoA => acetate (M00579)
* Leucine biosynthesis, 2-oxoisovalerate => 2-oxoisocaproate (M00432)
* Fatty acid biosynthesis, initiation (M00082)
* Pyruvate oxidation, pyruvate => acetyl-CoA (M00307)
* Phosphatidylethanolamine (PE) biosynthesis, PA => PS => PE (M00093)
* Arginine biosynthesis, ornithine => arginine (M00844)
* Molybdenum cofactor biosynthesis, GTP => molybdenum cofactor (M00880)
* UDP-GlcNAc biosynthesis, prokaryotes, Fru-6P => UDP-GlcNAc (M00909)
* Thiamine salvage pathway, HMP/HET => TMP (M00899)
* UDP-MurNAc biosynthesis, Fru-6P => UDP-MurNAc (M00995)
* PreQ1 biosynthesis, GTP => 7-Aminomethyl-7-deazaguanine (M00988)
* UDP-ManNAc3NAcA biosynthesis, UDP-GlcNAc => UDP-ManNAc3NAcA (M01035)
